Pathway: Arginine and proline metabolism - Azoarcus sp. DN11
KEGG pathway azd00330
Organism: Azoarcus sp. DN11 (Prokaryotes > Bacteria > Betaproteobacteria > Azoarcus)
Projected from a reference pathway through KEGG orthologs, so not all of it need apply to this organism.
Class: Metabolism > Amino acid metabolism

[Proline biosynthesis, glutamate => proline (module M00015, complete in this genome)]
(1) L-Glutamate => L-Glutamyl 5-phosphate. ATP + L-Glutamate <=> ADP + L-Glutamyl 5-phosphate (R00239, EC 2.7.2.11). Catalysed by glutamate 5-kinase: CDA09_02975.
(2) L-Glutamyl 5-phosphate => L-Glutamate 5-semialdehyde. L-Glutamate 5-semialdehyde + Orthophosphate + NADP+ <=> L-Glutamyl 5-phosphate + NADPH + H+ (R03313, EC 1.2.1.41). Catalysed by glutamate-5-semialdehyde dehydrogenase: CDA09_03725.
(3) L-Glutamate 5-semialdehyde <=> (S)-1-Pyrroline-5-carboxylate. L-Glutamate 5-semialdehyde <=> (S)-1-Pyrroline-5-carboxylate + H2O (R03314). Non-enzymatic.
(4) (S)-1-Pyrroline-5-carboxylate <=> L-Proline. L-Proline + NADP+ <=> (S)-1-Pyrroline-5-carboxylate + NADPH + H+ (R01251, EC 1.5.1.2). Catalysed by pyrroline-5-carboxylate reductase: CDA09_18765.

[Proline degradation, proline => glutamate (module M00970, complete in this genome)]
(1) L-Proline => (S)-1-Pyrroline-5-carboxylate. L-Proline + Quinone <=> (S)-1-Pyrroline-5-carboxylate + Hydroquinone (R01253, EC 1.5.5.2). Catalysed by RHH-type transcriptional regulator, proline utilization regulon repressor / proline dehydrogenase / delta 1-pyrroline-5-carboxylate dehydrogenase: putA (CDA09_04670).
(2) (S)-1-Pyrroline-5-carboxylate <=> L-Glutamate 5-semialdehyde. L-Glutamate 5-semialdehyde <=> (S)-1-Pyrroline-5-carboxylate + H2O (R03314). Non-enzymatic.
(3) L-Glutamate 5-semialdehyde => L-Glutamate. L-Glutamate 5-semialdehyde + NADP+ + H2O <=> L-Glutamate + NADPH + H+ (R13148, EC 1.2.1.88). Catalysed by RHH-type transcriptional regulator, proline utilization regulon repressor / proline dehydrogenase / delta 1-pyrroline-5-carboxylate dehydrogenase: putA.

[Proline metabolism (module M00972, partly present)]
(1) L-Ornithine <=> L-Glutamate 5-semialdehyde. L-Ornithine + 2-Oxoglutarate <=> L-Glutamate 5-semialdehyde + L-Glutamate (R00667, EC 2.6.1.13). Catalysed by ornithine--oxo-acid transaminase: rocD (CDA09_02145).
(2) L-Glutamate 5-semialdehyde <=> (S)-1-Pyrroline-5-carboxylate. L-Glutamate 5-semialdehyde <=> (S)-1-Pyrroline-5-carboxylate + H2O (R03314). Non-enzymatic.
(3) (S)-1-Pyrroline-5-carboxylate <=> L-Proline. L-Proline + NAD+ <=> (S)-1-Pyrroline-5-carboxylate + NADH + H+ (R01248, EC 1.5.1.2). Catalysed by pyrroline-5-carboxylate reductase: CDA09_18765. Alternatively: Reaction R01251 (CDA09_18765), as in step 4 of module M00015.
(4) L-Proline => (S)-1-Pyrroline-5-carboxylate. Reaction R01253 (putA), as in step 1 of module M00970.

[Polyamine biosynthesis, arginine => agmatine => putrescine => spermidine (module M00133, partly present)]
(1) L-Arginine => Agmatine. L-Arginine <=> Agmatine + CO2 (R00566, EC 4.1.1.19). Catalysed by arginine decarboxylase: CDA09_03820.
(2) Agmatine => Putrescine. Reaction R01157. No gene is listed for this step.
(3) New starting compound: S-Adenosyl-L-methionine => S-Adenosylmethioninamine. Reaction R00178. No gene is listed for this step.
(4) S-Adenosylmethioninamine + Putrescine => Spermidine. S-Adenosylmethioninamine + Putrescine <=> 5'-Methylthioadenosine + Spermidine (R01920, EC 2.5.1.16). Catalysed by spermidine synthase: CDA09_11930, CDA09_23015, CDA09_03270.

[Further reactions]
- N4-Acetylaminobutanal => 4-Acetamidobutanoate. N4-Acetylaminobutanal + NAD+ + H2O <=> 4-Acetamidobutanoate + NADH + H+ (R05050, EC 1.2.1.3). Catalysed by aldehyde dehydrogenase (NAD+): CDA09_09115, CDA09_06605.
- gamma-Glutamyl-gamma-aminobutyraldehyde => 4-(L-gamma-Glutamylamino)butanoate. gamma-Glutamyl-gamma-aminobutyraldehyde + NAD+ + H2O <=> 4-(L-gamma-Glutamylamino)butanoate + NADH + H+ (R07417, EC 1.2.1.99). Catalysed by 4-(gamma-glutamylamino)butanal dehydrogenase: CDA09_11080.
- gamma-Glutamyl-gamma-aminobutyraldehyde => 4-(L-gamma-Glutamylamino)butanoate. gamma-Glutamyl-gamma-aminobutyraldehyde + NADP+ + H2O <=> 4-(L-gamma-Glutamylamino)butanoate + NADPH + H+ (R07418, EC 1.2.1.99). Catalysed by 4-(gamma-glutamylamino)butanal dehydrogenase: CDA09_11080.
- L-Arginine => L-Ornithine. L-Arginine + H2O <=> L-Ornithine + Urea (R00551, EC 3.5.3.1). Catalysed by arginase: rocF (CDA09_07925).
- 4-Guanidinobutanamide => 4-Guanidinobutanoate. 4-Guanidinobutanamide + H2O <=> 4-Guanidinobutanoate + Ammonia (R03180, EC 3.5.1.4). Catalysed by amidase: CDA09_09465.
- 4-Aminobutyraldehyde => 4-Aminobutanoate. 4-Aminobutyraldehyde + NADP+ + H2O <=> 4-Aminobutanoate + NADPH + H+ (R01986, EC 1.2.1.3). Catalysed by aldehyde dehydrogenase (NAD+): CDA09_09115, CDA09_06605.
- 4-Aminobutyraldehyde => 4-Aminobutanoate. 4-Aminobutyraldehyde + NAD+ + H2O <=> 4-Aminobutanoate + NADH + H+ (R02549, EC 1.2.1.3). Catalysed by aldehyde dehydrogenase (NAD+): CDA09_09115, CDA09_06605.
- Creatine => Urea + Sarcosine. Creatine + H2O <=> Sarcosine + Urea (R01566, EC 3.5.3.3). Catalysed by creatinase: CDA09_08580.
- Creatinine <=> Creatine. Creatinine + H2O <=> Creatine (R01884, EC 3.5.2.10). Catalysed by creatinine amidohydrolase: CDA09_08545.
- N-Methylhydantoin <=> N-Carbamoylsarcosine. ATP + N-Methylhydantoin + 2 H2O <=> ADP + Orthophosphate + N-Carbamoylsarcosine (R03187, EC 3.5.2.14). Catalysed by N-methylhydantoinase B: CDA09_08605.
- L-Glutamate 5-semialdehyde => L-Glutamate. L-Glutamate 5-semialdehyde + NAD+ + H2O <=> L-Glutamate + NADH + H+ (R00245, EC 1.2.1.88). Catalysed by RHH-type transcriptional regulator, proline utilization regulon repressor / proline dehydrogenase / delta 1-pyrroline-5-carboxylate dehydrogenase: putA.
- (S)-1-Pyrroline-5-carboxylate => L-Glutamate. (S)-1-Pyrroline-5-carboxylate + NAD+ + 2 H2O <=> L-Glutamate + NADH + H+ (R00707, EC 1.2.1.88). Catalysed by RHH-type transcriptional regulator, proline utilization regulon repressor / proline dehydrogenase / delta 1-pyrroline-5-carboxylate dehydrogenase: putA.
- L-1-Pyrroline-3-hydroxy-5-carboxylate => Hydroxyproline. Hydroxyproline + NAD+ <=> L-1-Pyrroline-3-hydroxy-5-carboxylate + NADH + H+ (R03291, EC 1.5.1.2). Catalysed by pyrroline-5-carboxylate reductase: CDA09_18765.
- L-1-Pyrroline-3-hydroxy-5-carboxylate => Hydroxyproline. Hydroxyproline + NADP+ <=> L-1-Pyrroline-3-hydroxy-5-carboxylate + NADPH + H+ (R03293, EC 1.5.1.2). Catalysed by pyrroline-5-carboxylate reductase: CDA09_18765.
- L-4-Hydroxyglutamate semialdehyde => L-erythro-4-Hydroxyglutamate. L-erythro-4-Hydroxyglutamate + NADH + H+ <=> L-4-Hydroxyglutamate semialdehyde + NAD+ + H2O (R05051, EC 1.2.1.88). Catalysed by RHH-type transcriptional regulator, proline utilization regulon repressor / proline dehydrogenase / delta 1-pyrroline-5-carboxylate dehydrogenase: putA.
- L-erythro-4-Hydroxyglutamate => (4R)-4-Hydroxy-2-oxoglutarate. D-Aspartate + (4R)-4-Hydroxy-2-oxoglutarate <=> Oxaloacetate + L-erythro-4-Hydroxyglutamate (R05053, EC 2.6.1.21). Catalysed by D-alanine transaminase: CDA09_00605.
- L-1-Pyrroline-3-hydroxy-5-carboxylate => L-erythro-4-Hydroxyglutamate. L-1-Pyrroline-3-hydroxy-5-carboxylate + NAD+ + 2 H2O <=> L-erythro-4-Hydroxyglutamate + NADH + H+ (R04444, EC 1.2.1.88). Catalysed by RHH-type transcriptional regulator, proline utilization regulon repressor / proline dehydrogenase / delta 1-pyrroline-5-carboxylate dehydrogenase: putA.
- L-1-Pyrroline-3-hydroxy-5-carboxylate => L-erythro-4-Hydroxyglutamate. L-1-Pyrroline-3-hydroxy-5-carboxylate + NADP+ + 2 H2O <=> L-erythro-4-Hydroxyglutamate + NADPH + H+ (R04445, EC 1.2.1.88). Catalysed by RHH-type transcriptional regulator, proline utilization regulon repressor / proline dehydrogenase / delta 1-pyrroline-5-carboxylate dehydrogenase: putA.
- L-Ornithine <=> L-Proline. L-Ornithine <=> L-Proline + Ammonia (R00671, EC 4.3.1.12). Catalysed by ornithine cyclodeaminase: CDA09_05625.
- Peptide => L-Proline. Peptide + H2O <=> L-Proline + Peptide (R00135, EC 3.4.11.5). Catalysed by proline iminopeptidase: pip (CDA09_08720).

[Modules complete in this genome]
- Proline biosynthesis, glutamate => proline (M00015)
- Proline degradation, proline => glutamate (M00970)
